One subsystem of Staphylococcus aureus subsp. aureus MRSA252 SEED model (ModelSEED/ProjectNotebooks), a genome-scale metabolic model of Staphylococcus aureus subsp. aureus MRSA252: 3 reactions and 4 genes.

1. ATP:acetate phosphotransferase, EC 2.7.2.1
   ATP + Acetate + H+ <-> ADP + Acetylphosphate  (cytosol)
   Genes: peg.1693

2. Ethanol:NAD+ oxidoreductase, EC 1.1.1.1
   NAD + Ethanol <-> NADH + H+ + Acetaldehyde  (cytosol)
   Genes: (peg.138) or (peg.582) or (peg.2329)

3. acetaldehyde:NAD+ oxidoreductase (CoA-acetylating), EC 1.2.1.10
   NAD + CoA + Acetaldehyde <-> NADH + Acetyl-CoA + H+  (cytosol)
   Genes: peg.138

Genes: peg.1693, peg.138, peg.582, peg.2329

Subsystem: Fermentations: Mixed acid